One subsystem of AGORA2 Blautia nov ERR2230075, a genome-scale metabolic model of Blautia nov ERR2230075, version 2.01: 20 reactions and 25 genes.

reaction | equation | compartment | EC | gene rule | PMID
aldehyde dehydrogenase (aminoacetaldehyde, nad[c]) | Aminoacetaldehyde + Water + Nicotinamide adenine dinucleotide <-> Glycine + 2 proton + Nicotinamide adenine dinucleotide - reduced | cytosol | 1.2.1.3 | ERR2230075.contigs.RAST.CDS.584 | -
acetaldehyde dehydrogenase (acetylating) | Acetaldehyde + Coenzyme A + Nicotinamide adenine dinucleotide <-> Acetyl-CoA + proton + Nicotinamide adenine dinucleotide - reduced | cytosol | 1.2.1.10 | - | -
Acetyl-CoA:carbon-dioxide ligase (ADP-forming) | Acetyl-CoA + Carboxybiotin-carboxyl-carrier protein -> Holocarboxylase (biotin covalent bound to Lys residue of apoC) + Malonyl-CoA | cytosol | 6.4.1.2 | (ERR2230075.contigs.RAST.CDS.1586 or ERR2230075.contigs.RAST.CDS.1471) and ERR2230075.contigs.RAST.CDS.1471 | -
Pyruvate-flavodoxin oxidoreductase (EC 1.2.7.-) | Acetyl-CoA + Carbon dioxide + Reduced ferredoxin <-> Coenzyme A + Oxidized ferredoxin + proton + Pyruvate | cytosol | 1.2.7.1 | ERR2230075.contigs.RAST.CDS.246 | -
D-Lactate Dehydrogenase | D-lactate + Nicotinamide adenine dinucleotide <-> proton + Nicotinamide adenine dinucleotide - reduced + Pyruvate | cytosol | 1.1.1.28 | ERR2230075.contigs.RAST.CDS.1426 | -
pyruvate formate lyase | Coenzyme A + Pyruvate -> Acetyl-CoA + Formate | cytosol | 2.3.1.54 | (ERR2230075.contigs.RAST.CDS.747 or ERR2230075.contigs.RAST.CDS.2682 or ERR2230075.contigs.RAST.CDS.2681 or ERR2230075.contigs.RAST.CDS.628) or (ERR2230075.contigs.RAST.CDS.746 or ERR2230075.contigs.RAST.CDS.627) | -
phosphotransacetylase | Acetyl-CoA + hydrogenphosphate <-> Acetyl phosphate + Coenzyme A | cytosol | 2.3.1.8 | ERR2230075.contigs.RAST.CDS.3159 | -
acetate kinase | Acetate + ATP <-> Acetyl phosphate + ADP | cytosol | 2.7.2.1 | ERR2230075.contigs.RAST.CDS.3160 | -
acylphosphatase (2) | Acetyl phosphate + Water -> Acetate + proton + hydrogenphosphate | cytosol | 3.6.1.7 | ERR2230075.contigs.RAST.CDS.3338 | -
alcohol dehydrogenase (glycerol) | D-Glyceraldehyde + proton + Nicotinamide adenine dinucleotide - reduced <-> Glycerol + Nicotinamide adenine dinucleotide | cytosol | 1.1.1.1 | ERR2230075.contigs.RAST.CDS.3911 or ERR2230075.contigs.RAST.CDS.585 or ERR2230075.contigs.RAST.CDS.1621 | -
alcohol dehydrogenase (butanol) | butanol + Nicotinamide adenine dinucleotide <-> Butanal + proton + Nicotinamide adenine dinucleotide - reduced | cytosol | 1.1.1.- | unknown gene and ERR2230075.contigs.RAST.CDS.4031 | -
L-Lactate dehydrogenase, irreversible | 2 Ferricytochrome c + L-lactate -> 2 Ferrocytochrome C + 2 proton + Pyruvate | cytosol | - | ERR2230075.contigs.RAST.CDS.621 or ERR2230075.contigs.RAST.CDS.2627 | -
L-Lactate dehydrogenase (ubiquinone) | L-lactate + Ubiquinone-8 -> Pyruvate + Ubiquinol-8 | cytosol | 1.1.2.3 | ERR2230075.contigs.RAST.CDS.621 or ERR2230075.contigs.RAST.CDS.2627 | -
L-Lactate dehydrogenase (menaquinone) | L-lactate + Menaquinone 8 -> Menaquinol 8 + Pyruvate | cytosol | 1.1.2.3 | ERR2230075.contigs.RAST.CDS.2627 or ERR2230075.contigs.RAST.CDS.621 | -
Malic Enzyme (NADP) | L-malate + Nicotinamide adenine dinucleotide phosphate -> Carbon dioxide + Nicotinamide adenine dinucleotide phosphate - reduced + Pyruvate | cytosol | 1.1.1.40 | ERR2230075.contigs.RAST.CDS.3093 or ERR2230075.contigs.RAST.CDS.3274 | -
Methylglyoxal Synthase | Dihydroxyacetone phosphate -> methylglyoxal + hydrogenphosphate | cytosol | 4.2.3.3 | ERR2230075.contigs.RAST.CDS.2504 | -
Lactoylglutathione Lyase | Reduced glutathione + methylglyoxal -> (R)-S-lactoylglutathionate(1-) | cytosol | 4.4.1.5 | ERR2230075.contigs.RAST.CDS.3088 | -
Hydroxyacylglutathione Hydrolase | Water + (R)-S-lactoylglutathionate(1-) -> Reduced glutathione + proton + D-lactate | cytosol | 3.1.2.6 | ERR2230075.contigs.RAST.CDS.1080 | -
D-Lactate dehydrogenase irreversible | 2 Ferricytochrome c + D-lactate -> 2 Ferrocytochrome C + 2 proton + Pyruvate | cytosol | 1.1.2.4, 1.1.2.5 | ERR2230075.contigs.RAST.CDS.1426 | -
D-lactate dehydrogenase | D-lactate + Ubiquinone-8 -> Pyruvate + Ubiquinol-8 | cytosol | 1.1.2.4 | ERR2230075.contigs.RAST.CDS.1426 | -

Subsystem: Pyruvate metabolism